salmonella_fbc (bmoreau/cobrapy): Citric Acid Cycle
Organism: Salmonella enterica subsp. enterica serovar Typhimurium str. LT2
11 reactions and 26 genes.

1. fumarate reductase (FRD2)
   Menaquinol-8 + Fumarate → Menaquinone-8 + Succinate  (cytoplasm)
   Genes: frdD [STM4340] and frdC [STM4341] and frdB [STM4342] and frdA [STM4343]

2. succinyl CoA synthetase ADP forming (SUCOAS), EC 6.2.1.5
   Coenzyme-A + Succinate + ATP ⇌ ADP + Succinyl-CoA + Phosphate  (cytoplasm)
   Genes: sucC [STM0738] and sucD [STM0739]

3. fumarate reductase (FRD3), EC 1.3.99.1
   2-Demethylmenaquinol-8 + Fumarate → 2-Demethylmenaquinone-8 + Succinate  (cytoplasm)
   Genes: frdD [STM4340] and frdC [STM4341] and frdB [STM4342] and frdA [STM4343]

4. fumarase (FUM), EC 4.2.1.2
   H2O + Fumarate ⇌ L-Malate  (cytoplasm)
   Genes: fumA [STM1468] or fumB [STM4300] or fumC [STM1469] or (STM0761 and STM0762)

5. malate dehydrogenase (MDH), EC 1.1.1.299, 1.1.1.37
   Nicotinamide-adenine-dinucleotide + L-Malate ⇌ Oxaloacetate + Nicotinamide-adenine-dinucleotide--reduced + H  (cytoplasm)
   Genes: mdh [STM3359]

6. citrate synthase (CS), EC 2.3.3.1, 2.3.3.16, 2.3.3.3
   Acetyl-CoA + H2O + Oxaloacetate → Citrate + Coenzyme-A + H  (cytoplasm)
   Genes: gltA [STM0730]

7. aconitase half reaction A Citrate hydro lyase (ACONTa), EC 4.2.1.3
   Citrate ⇌ H2O + cis-Aconitate  (cytoplasm)
   Genes: acnB [STM0158] or acnA [STM1712]

8. aconitase half reaction B Isocitrate hydro lyase (ACONTb), EC 4.2.1.3
   cis-Aconitate + H2O ⇌ Isocitrate  (cytoplasm)
   Genes: acnB [STM0158] or acnA [STM1712]

9. isocitrate dehydrogenase NADP (ICDHyr), EC 1.1.1.42
   Nicotinamide-adenine-dinucleotide-phosphate + Isocitrate ⇌ CO2 + Nicotinamide-adenine-dinucleotide-phosphate--reduced + 2-Oxoglutarate  (cytoplasm)
   Genes: icdA [STM1238]

10. 2 Oxogluterate dehydrogenase (AKGDH), EC 1.2.1.52, 1.2.4.2, 1.8.1.4
   Coenzyme-A + Nicotinamide-adenine-dinucleotide + 2-Oxoglutarate → Nicotinamide-adenine-dinucleotide--reduced + CO2 + Succinyl-CoA  (cytoplasm)
   Genes: lpdA [STM0154] and sucA [STM0736] and sucB [STM0737]

11. Citrate lyase (CITL), EC 4.1.3.6
   Citrate → Acetate + Oxaloacetate  (cytoplasm)
   Genes: ((citF [STM0621] and citE [STM0622] and citD [STM0623]) or (citD2 [STM0059] and citE2 [STM0060] and citF2 [STM0061])) and citX [STM0620]

Genes: acnB, acnA, lpdA, sucA, sucB, citF, citE, citD, citD2, citE2, citF2, citX, gltA, frdD, frdC, frdB, frdA, fumA, fumB, fumC, STM0761, STM0762, icdA, mdh, sucC, sucD